# Metabolic pathways - Acropora millepora (part 7 of 10)
KEGG pathway amil01100
Organism: Acropora millepora (Eukaryotes > Animals > other Eumetazoa > Cnidarians)
Genes are placed on KEGG's reference pathway by orthology. The organism may not use every step.

[Further reactions]
dGTP <=> dGMP. dGTP + H2O <=> dGMP + Diphosphate (R01855, EC 3.6.1.-). Catalysed by XTP/dITP diphosphohydrolase: 114969150.
Deoxyguanosine <=> dGMP. dGMP + H2O <=> Deoxyguanosine + Orthophosphate (R01968, EC 3.1.3.5, 3.1.3.89). Catalysed by 5'-nucleotidase: 114955557, 114956311; 5'-deoxynucleotidase: 114951275, 122956968; 5'-nucleotidase: 114949936, 114953096.
Deoxyguanosine <=> Guanine. Deoxyguanosine + Orthophosphate <=> Guanine + 2-Deoxy-D-ribose 1-phosphate (R01969, EC 2.4.2.1). Catalysed by purine-nucleoside phosphorylase: 114962127.
Dihydrofolate <=> Folate. Dihydrofolate + NAD+ <=> Folate + NADH + H+ (R02235, EC 1.5.1.3). Catalysed by dihydrofolate reductase: 114957380.
Folate <=> Tetrahydrofolate. Tetrahydrofolate + 2 NAD+ <=> Folate + 2 NADH + 2 H+ (R00937, EC 1.5.1.3). Catalysed by dihydrofolate reductase: 114957380.
Tetrahydrofolate <=> 10-Formyltetrahydrofolate. 10-Formyltetrahydrofolate + NADP+ + H2O <=> Tetrahydrofolate + CO2 + NADPH + H+ (R00941, EC 1.5.1.6). Catalysed by formyltetrahydrofolate dehydrogenase: 114962228.
5,10-Methylenetetrahydrofolate <=> 5-Methyltetrahydrofolate. 5-Methyltetrahydrofolate + NADP+ <=> 5,10-Methylenetetrahydrofolate + NADPH + H+ (R01224, EC 1.5.1.53). Catalysed by methylenetetrahydrofolate reductase (NADPH): 114962073, 114969824.
Tetrahydrofolate <=> Folinic acid. Folinic acid + L-Glutamate <=> Tetrahydrofolate + N-Formyl-L-glutamate (R03189, EC 2.1.2.5). Catalysed by glutamate formiminotransferase / formiminotetrahydrofolate cyclodeaminase: 114963406.
Folinic acid <=> 5,10-Methenyltetrahydrofolate. ATP + Folinic acid + H+ <=> ADP + Orthophosphate + 5,10-Methenyltetrahydrofolate (R02301, EC 6.3.3.2). Catalysed by 5-formyltetrahydrofolate cyclo-ligase: 114951746, 114972424, 114972426.
5,10-Methenyltetrahydrofolate <=> 5-Formiminotetrahydrofolate. 5-Formiminotetrahydrofolate + H+ <=> 5,10-Methenyltetrahydrofolate + Ammonia (R02302, EC 4.3.1.4). Catalysed by glutamate formiminotransferase / formiminotetrahydrofolate cyclodeaminase: 114963406.
Tetrahydrofolate <=> 10-Formyltetrahydrofolate. L-Methionyl-tRNA + 10-Formyltetrahydrofolate <=> Tetrahydrofolate + N-Formylmethionyl-tRNA (R03940, EC 2.1.2.9). Catalysed by methionyl-tRNA formyltransferase: 114975937.
Tetrahydrofolate <=> 5,10-Methenyltetrahydrofolate. 5'-Phosphoribosylglycinamide + 5,10-Methenyltetrahydrofolate + H2O <=> 5'-Phosphoribosyl-N-formylglycinamide + Tetrahydrofolate (R04326, EC 2.1.2.2). Catalysed by phosphoribosylamine--glycine ligase / phosphoribosylglycinamide formyltransferase / phosphoribosylformylglycinamidine cyclo-ligase: 114954638.
Folate <=> Tetrahydrofolate. Tetrahydrofolate + 2 NADP+ <=> Folate + 2 NADPH + 2 H+ (R00940, EC 1.5.1.3). Catalysed by dihydrofolate reductase: 114957380.
Dihydrofolate <=> Folate. Dihydrofolate + NADP+ <=> Folate + NADPH + H+ (R02236, EC 1.5.1.3). Catalysed by dihydrofolate reductase: 114957380.
Methanethiol <=> Hydrogen sulfide. Methanethiol + Oxygen + H2O <=> Hydrogen sulfide + Formaldehyde + Hydrogen peroxide (R01851, EC 1.8.3.4). Catalysed by methanethiol oxidase: 114956208, 114962957.
Thiosulfate <=> Sulfite. Thiosulfate + Cyanide ion <=> Sulfite + Thiocyanate (R01931, EC 2.8.1.1). Catalysed by thiosulfate/3-mercaptopyruvate sulfurtransferase: 114960184, 114968394.
ADP <=> AMP. ADP + H2O <=> AMP + Orthophosphate (R00122, EC 3.6.1.5). Catalysed by apyrase: 114969897, 114969898, 114976634.
AMP <=> Adenosine. ATP + Adenosine <=> ADP + AMP (R00185, EC 2.7.1.20). Catalysed by adenosine kinase: 114976571.
Adenosine <=> Adenine. Adenosine + Orthophosphate <=> Adenine + alpha-D-Ribose 1-phosphate (R01561, EC 2.4.2.1). Catalysed by purine-nucleoside phosphorylase: 114962127; purine-nucleoside/S-methyl-5'-thioadenosine phosphorylase / adenosine deaminase: 114960329.
AMP <=> Adenine. AMP + Diphosphate <=> Adenine + 5-Phospho-alpha-D-ribose 1-diphosphate (R00190, EC 2.4.2.7). Catalysed by adenine phosphoribosyltransferase: 114952660.
P1,P4-Bis(5'-adenosyl)tetraphosphate <=> ATP. P1,P4-Bis(5'-adenosyl)tetraphosphate + H2O <=> ATP + AMP (R00184, EC 3.6.1.17). Catalysed by bis(5'-nucleosidyl)-tetraphosphatase: 114959385.
ATP <=> AMP. ATP + H2O <=> AMP + Diphosphate (R00087, EC 3.6.1.9). Catalysed by ectonucleotide pyrophosphatase/phosphodiesterase family member 1/3: 114952900.
ATP <=> 3',5'-Cyclic AMP. ATP <=> 3',5'-Cyclic AMP + Diphosphate (R00089, EC 4.6.1.1). Catalysed by adenylate cyclase 5: 114970122; adenylate cyclase 9: 114950775; adenylate cyclase 10: 114956798, 122947916.
3',5'-Cyclic AMP <=> AMP. 3',5'-Cyclic AMP + H2O <=> AMP (R00191, EC 3.1.4.17, 3.1.4.53). Catalysed by cAMP-specific phosphodiesterase 4: 114971705; dual 3',5'-cyclic-AMP and -GMP phosphodiesterase 11: 114955311, 114955658; calcium/calmodulin-dependent 3',5'-cyclic nucleotide phosphodiesterase: 114961692; cGMP-dependent 3',5'-cyclic phosphodiesterase: 114971581; high affinity cAMP-specific and IBMX-insensitive 3',5'-cyclic phosphodiesterase 8: 114964796, 122961276; cAMP and cAMP-inhibited cGMP 3',5'-cyclic phosphodiesterase 10: 114948070, 114965599; cGMP-inhibited 3',5'-cyclic phosphodiesterase A: 114958464.
dATP <=> dADP. dATP + Pyruvate <=> dADP + Phosphoenolpyruvate (R01138, EC 2.7.1.40). Catalysed by pyruvate kinase: 114975928.
dADP <=> dAMP. ATP + dAMP <=> ADP + dADP (R01547, EC 2.7.4.3). Catalysed by adenylate kinase: 114947491, 114950996, 114968926; adenylate kinase: 114953834; adenylate/nucleoside-diphosphate kinase: 114959684.
dAMP <=> Deoxyadenosine. dAMP + H2O <=> Deoxyadenosine + Orthophosphate (R02088, EC 3.1.3.5, 3.1.3.89). Catalysed by 5'-nucleotidase: 114955557, 114956311; 5'-deoxynucleotidase: 114951275, 122956968; 5'-nucleotidase: 114949936, 114953096.
Deoxyadenosine <=> Deoxyinosine. Deoxyadenosine + H2O <=> Deoxyinosine + Ammonia (R02556, EC 3.5.4.4). Catalysed by adenosine deaminase: 114970870.
Deoxyadenosine <=> Adenine. Deoxyadenosine + Orthophosphate <=> Adenine + 2-Deoxy-D-ribose 1-phosphate (R02557, EC 2.4.2.1). Catalysed by purine-nucleoside phosphorylase: 114962127.
Sulfite <=> Sulfate. Sulfite + Oxygen + H2O <=> Sulfate + Hydrogen peroxide (R00533, EC 1.8.3.1). Catalysed by sulfite oxidase: 114962650, 122953395.
Hydrogen sulfide <=> S-Sulfanylglutathione. Hydrogen sulfide + Glutathione + Quinone <=> S-Sulfanylglutathione + Hydroquinone (R11929, EC 1.8.5.8). Catalysed by eukaryotic sulfide quinone oxidoreductase: 114966384.
S-Sulfanylglutathione <=> Sulfite. S-Sulfanylglutathione + Oxygen + H2O <=> Glutathione + Sulfite (R08678, EC 1.13.11.18). Catalysed by sulfur dioxygenase: 114964258.
Cob(I)yrinate a,c diamide <=> Adenosyl cobyrinate a,c diamide. Cob(I)yrinate a,c diamide + ATP <=> Adenosyl cobyrinate a,c diamide + Triphosphate (R05220, EC 2.5.1.17). Catalysed by cob(I)alamin adenosyltransferase: 114968989.
1-(5'-Phosphoribosyl)-5-amino-4-imidazolecarboxamide <=> 5-Amino-4-imidazolecarboxyamide. 1-(5'-Phosphoribosyl)-5-amino-4-imidazolecarboxamide + Diphosphate <=> 5-Amino-4-imidazolecarboxyamide + 5-Phospho-alpha-D-ribose 1-diphosphate (R04378, EC 2.4.2.7). Catalysed by adenine phosphoribosyltransferase: 114952660.
Hypoxanthine <=> Deoxyinosine. Deoxyinosine + Orthophosphate <=> Hypoxanthine + 2-Deoxy-D-ribose 1-phosphate (R02748, EC 2.4.2.1). Catalysed by purine-nucleoside phosphorylase: 114962127.
IMP <=> Hypoxanthine. IMP + Diphosphate <=> Hypoxanthine + 5-Phospho-alpha-D-ribose 1-diphosphate (R01132, EC 2.4.2.8). Catalysed by hypoxanthine phosphoribosyltransferase: 114971450.
IMP <=> GMP. IMP + Ammonia + NADP+ <=> GMP + NADPH + H+ (R01134, EC 1.7.1.7). Catalysed by GMP reductase: 114954176.
Dimethylallyl diphosphate <=> tRNA containing 6-isopentenyladenosine. Dimethylallyl diphosphate + tRNA adenine <=> Diphosphate + tRNA containing 6-isopentenyladenosine (R01122, EC 2.5.1.75). Catalysed by tRNA dimethylallyltransferase: 114955775.
3-Methyl-2-oxobutanoic acid <=> [Dihydrolipoyllysine-residue (2-methylpropanoyl)transferase] S-(2-methylpropanoyl)dihydrolipoyllysine. 3-Methyl-2-oxobutanoic acid + Enzyme N6-(lipoyl)lysine <=> [Dihydrolipoyllysine-residue (2-methylpropanoyl)transferase] S-(2-methylpropanoyl)dihydrolipoyllysine + CO2 (R01701, EC 1.2.4.4). Catalysed by 2-oxoisovalerate dehydrogenase E1 component subunit alpha: 114956585; 2-oxoisovalerate dehydrogenase E1 component subunit beta: 114954656.
2-Oxobutanoate <=> 2-(alpha-Hydroxypropyl)thiamine diphosphate. 2-Oxobutanoate + Thiamin diphosphate <=> 2-(alpha-Hydroxypropyl)thiamine diphosphate + CO2 (R10996, EC 1.2.4.4). Catalysed by 2-oxoisovalerate dehydrogenase E1 component subunit alpha: 114956585; 2-oxoisovalerate dehydrogenase E1 component subunit beta: 114954656.
2-(alpha-Hydroxypropyl)thiamine diphosphate <=> Enzyme N6-(S-propyldihydrolipoyl)lysine. 2-(alpha-Hydroxypropyl)thiamine diphosphate + Enzyme N6-(lipoyl)lysine <=> Enzyme N6-(S-propyldihydrolipoyl)lysine + Thiamin diphosphate (R10997, EC 1.2.4.4). Catalysed by 2-oxoisovalerate dehydrogenase E1 component subunit alpha: 114956585; 2-oxoisovalerate dehydrogenase E1 component subunit beta: 114954656.
(S)-3-Methyl-2-oxopentanoic acid <=> [Dihydrolipoyllysine-residue (2-methylpropanoyl)transferase] S-(2-methylbutanoyl)dihydrolipoyllysine. (S)-3-Methyl-2-oxopentanoic acid + Enzyme N6-(lipoyl)lysine <=> [Dihydrolipoyllysine-residue (2-methylpropanoyl)transferase] S-(2-methylbutanoyl)dihydrolipoyllysine + CO2 (R04225, EC 1.2.4.4). Catalysed by 2-oxoisovalerate dehydrogenase E1 component subunit alpha: 114956585; 2-oxoisovalerate dehydrogenase E1 component subunit beta: 114954656.
(S)-2-Methylbutanoyl-CoA <=> [Dihydrolipoyllysine-residue (2-methylpropanoyl)transferase] S-(2-methylbutanoyl)dihydrolipoyllysine. (S)-2-Methylbutanoyl-CoA + Enzyme N6-(dihydrolipoyl)lysine <=> CoA + [Dihydrolipoyllysine-residue (2-methylpropanoyl)transferase] S-(2-methylbutanoyl)dihydrolipoyllysine (R03174, EC 2.3.1.168). Catalysed by 2-oxoisovalerate dehydrogenase E2 component (dihydrolipoyl transacylase): 114972676.
D-Fructose <=> D-Fructose 6-phosphate. ATP + D-Fructose <=> ADP + D-Fructose 6-phosphate (R00760, EC 2.7.1.1, 2.7.1.4). Catalysed by hexokinase: 114975924; fructokinase: 114966343.
D-Fructose <=> D-Fructose 1-phosphate. ATP + D-Fructose <=> ADP + D-Fructose 1-phosphate (R00866, EC 2.7.1.3). Catalysed by ketohexokinase: 114962520.
D-Fructose 1-phosphate <=> Glycerone phosphate. D-Fructose 1-phosphate <=> Glycerone phosphate + D-Glyceraldehyde (R02568, EC 4.1.2.13). Catalysed by fructose-bisphosphate aldolase, class I: 114958358.
alpha-D-Glucose <=> beta-D-Glucose (R01602, EC 5.1.3.3). Catalysed by aldose 1-epimerase: 114957819.
beta-D-Glucose <=> beta-D-Glucose 6-phosphate. ATP + beta-D-Glucose <=> ADP + beta-D-Glucose 6-phosphate (R01600, EC 2.7.1.1). Catalysed by hexokinase: 114975924.
beta-D-Glucose <=> beta-D-Glucose 6-phosphate. beta-D-Glucose + ADP <=> beta-D-Glucose 6-phosphate + AMP (R09086, EC 2.7.1.147). Catalysed by ADP-dependent glucokinase: 114973522.
alpha-D-Glucose <=> Dextrin. Dextrin + H2O <=> D-Glucose + Dextrin (R01791, EC 3.2.1.3). Catalysed by maltase-glucoamylase: 114957448.
alpha-D-Glucose 6-phosphate <=> alpha-D-Glucose. alpha-D-Glucose 6-phosphate + H2O <=> alpha-D-Glucose + Orthophosphate (R01788, EC 3.1.3.9). Catalysed by glucose-6-phosphatase: 114966657.
(Man)1 (Ser/Thr)1 <=> (GlcNAc)1 (Man)1 (Ser/Thr)1. UDP-N-acetyl-D-glucosamine + G13027 <=> UDP + G13026 (R07619, EC 2.4.1.-). Catalysed by beta-1,2-N-acetylglucosaminyltransferase: 114961721.
CTP <=> CMP. CTP + H2O <=> CMP + Diphosphate (R00515, EC 3.6.1.9). Catalysed by ectonucleotide pyrophosphatase/phosphodiesterase family member 1/3: 114952900.
CMP <=> Cytidine. CMP + H2O <=> Cytidine + Orthophosphate (R00511, EC 3.1.3.5, 3.1.3.91). Catalysed by 5'-nucleotidase: 114955557, 114956311; 5'-nucleotidase: 114949936, 114953096; 7-methylguanosine nucleotidase: 114973070.
Cytidine <=> Uridine. Cytidine + H2O <=> Uridine + Ammonia (R01878, EC 3.5.4.5). Catalysed by cytidine deaminase: 114948115, 114950981, 122958710.
Malonate <=> Malonyl-CoA. ATP + Malonate + CoA <=> AMP + Diphosphate + Malonyl-CoA (R12300, EC 6.2.1.76, 6.2.1.-). Catalysed by malonyl-CoA/methylmalonyl-CoA synthetase: 114969610.
Uracil <=> Pseudouridine 5'-phosphate. Uracil + D-Ribose 5-phosphate <=> Pseudouridine 5'-phosphate + H2O (R01055, EC 4.2.1.70). Catalysed by pseudouridylate synthase / pseudouridine kinase: 114957541.
CMP <=> Cytidine. ATP + Cytidine <=> ADP + CMP (R00513, EC 2.7.1.48). Catalysed by uridine kinase: 114960338, 114974174, 122953665.
CMP <=> Cytidine. UTP + Cytidine <=> UDP + CMP (R00516). Catalysed by uridine kinase: 114960338, 114974174, 122953665.
CMP <=> Cytidine. GTP + Cytidine <=> GDP + CMP (R00517, EC 2.7.1.48). Catalysed by uridine kinase: 114960338, 114974174, 122953665.
CMP <=> Cytidine. dATP + Cytidine <=> dADP + CMP (R01548). Catalysed by uridine kinase: 114960338, 114974174, 122953665.
CMP <=> Cytidine. dGTP + Cytidine <=> dGDP + CMP (R02091). Catalysed by uridine kinase: 114960338, 114974174, 122953665.
CMP <=> Cytidine. dCTP + Cytidine <=> dCDP + CMP (R02371). Catalysed by uridine kinase: 114960338, 114974174, 122953665.
CMP <=> Cytidine. dUTP + Cytidine <=> dUDP + CMP (R02372). Catalysed by uridine kinase: 114960338, 114974174, 122953665.
CTP <=> CDP. CTP + H2O <=> CDP + Orthophosphate (R00569, EC 3.6.1.5). Catalysed by apyrase: 114969897, 114969898, 114976634.
CDP <=> CMP. ATP + CMP <=> ADP + CDP (R00512, EC 2.7.4.14). Catalysed by UMP-CMP kinase: 114948003.
CDP <=> CMP. CDP + H2O <=> CMP + Orthophosphate (R00514, EC 3.6.1.5). Catalysed by apyrase: 114969897, 114969898, 114976634.
dCTP <=> dCMP. dCTP + H2O <=> dCMP + Diphosphate (R01668, EC 3.6.1.12). Catalysed by dCTP diphosphatase: 114957627, 122957603.
UTP <=> UDP. UTP + H2O <=> UDP + Orthophosphate (R00159, EC 3.6.1.5). Catalysed by apyrase: 114969897, 114969898, 114976634.
dUDP <=> dUMP. ATP + dUMP <=> ADP + dUDP (R02098, EC 2.7.4.9). Catalysed by dTMP kinase: 114956815.
dUMP <=> dCMP. dCMP + H2O <=> dUMP + Ammonia (R01663, EC 3.5.4.12). Catalysed by dCMP deaminase: 114964988.
D-Proline <=> 1-Pyrroline-2-carboxylate. D-Proline + Oxygen <=> 1-Pyrroline-2-carboxylate + Hydrogen peroxide (R02894, EC 1.4.3.3). Catalysed by D-amino-acid oxidase: 114960562.
(S)-2,3,4,5-Tetrahydropyridine-2-carboxylate <=> L-Pipecolate. L-Pipecolate + Oxygen <=> (S)-2,3,4,5-Tetrahydropyridine-2-carboxylate + Hydrogen peroxide (R02204, EC 1.5.3.7). Catalysed by sarcosine oxidase / L-pipecolate oxidase: 114955969, 114958891.
L-Serine <=> D-Serine (R00589, EC 5.1.1.18). Catalysed by serine racemase: 114957515.
D-Serine <=> Pyruvate. D-Serine <=> Pyruvate + Ammonia (R00221, EC 4.3.1.18). Catalysed by D-serine ammonia-lyase: 114977144.
L-Serine <=> Dehydroalanine. L-Serine <=> Dehydroalanine + H2O (R00590, EC 4.3.1.17). Catalysed by L-serine/L-threonine ammonia-lyase: 114960449.
L-Serine <=> 5,10-Methylenetetrahydromethanopterin. L-Serine + 5,6,7,8-Tetrahydromethanopterin <=> 5,10-Methylenetetrahydromethanopterin + Glycine + H2O (R09099, EC 2.1.2.1). Catalysed by glycine hydroxymethyltransferase: 114957295, 114958218.
UDP-N-acetyl-alpha-D-glucosamine <=> Chitin. UDP-N-acetyl-alpha-D-glucosamine + Chitin <=> UDP + Chitin (R02335, EC 2.4.1.16). Catalysed by chitin synthase: 114955850, 114963732, 122950046.
Chitin <=> N-Acetyl-D-glucosamine. Chitin + H2O <=> N-Acetyl-D-glucosamine + Chitin (R01206, EC 3.2.1.14). Catalysed by chitinase: 114957977, 114960057, 114977344, 122958535.
N-Acetyl-D-glucosamine <=> N-Acetyl-D-mannosamine (R01207, EC 5.1.3.8). Catalysed by N-acylglucosamine 2-epimerase: 114958877.
Chitin <=> Chitobiose. Chitin + H2O <=> Chitobiose + Chitin (R02334, EC 3.2.1.14). Catalysed by chitinase: 114957977, 114960057, 114977344, 122958535.
Chitobiose <=> N-Acetyl-D-glucosamine. Chitobiose + H2O <=> 2 N-Acetyl-D-glucosamine (R00022, EC 3.2.1.52). Catalysed by hexosaminidase: 114946993, 114946994, 114953752, 114954478, 114954507, 114970113, 114970115, 122962769.
Uroporphyrinogen I <=> Coproporphyrinogen I. Uroporphyrinogen I <=> Coproporphyrinogen I + 4 CO2 (R04972, EC 4.1.1.37). Catalysed by uroporphyrinogen decarboxylase: 114961336.
Heme <=> Cytochrome c. Cytochrome c <=> Apocytochrome c + Heme (R02480, EC 4.4.1.17). Catalysed by cytochrome c heme-lyase: 114970206.
Heme <=> Heme O. Heme + H2O + trans,trans-Farnesyl diphosphate <=> Heme O + Diphosphate (R07411, EC 2.5.1.141). Catalysed by heme o synthase: 114976645.
Heme O <=> Heme A. Heme O + H2O + 2 Acceptor <=> Heme A + 2 Reduced acceptor (R07412, EC 1.17.99.9). Catalysed by heme a synthase: 114961113.
L-Proline <=> Hydroxyproline. L-Proline + 2-Oxoglutarate + Oxygen <=> Hydroxyproline + Succinate + CO2 (R01252, EC 1.14.11.2). Catalysed by prolyl 4-hydroxylase: 114950727, 114956335, 114960005, 114961916, 114965240, 114972612, 114972622.
Hydroxyproline <=> L-1-Pyrroline-3-hydroxy-5-carboxylate. Hydroxyproline + NAD+ <=> L-1-Pyrroline-3-hydroxy-5-carboxylate + NADH + H+ (R03291, EC 1.5.1.2). Catalysed by pyrroline-5-carboxylate reductase: 114967382, 114967389, 114969999, 122947137.
Hydroxyproline <=> L-1-Pyrroline-3-hydroxy-5-carboxylate. Hydroxyproline + NADP+ <=> L-1-Pyrroline-3-hydroxy-5-carboxylate + NADPH + H+ (R03293, EC 1.5.1.2). Catalysed by pyrroline-5-carboxylate reductase: 114967382, 114967389, 114969999, 122947137.
Hydroxyproline <=> L-1-Pyrroline-3-hydroxy-5-carboxylate. Hydroxyproline + Quinone <=> L-1-Pyrroline-3-hydroxy-5-carboxylate + Hydroquinone (R03295, EC 1.5.5.3). Catalysed by hydroxyproline dehydrogenase: 114959075.
alpha-D-Ribose 1-phosphate <=> D-Ribose 5-phosphate (R01057, EC 5.4.2.2, 5.4.2.7). Catalysed by phosphoglucomutase: 114956006; phosphoglucomutase / phosphopentomutase: 114947548.
UMP <=> UTP. UTP + H2O <=> UMP + Diphosphate (R00662, EC 3.6.1.9). Catalysed by ectonucleotide pyrophosphatase/phosphodiesterase family member 1/3: 114952900.
UMP <=> Uridine. UMP + H2O <=> Uridine + Orthophosphate (R00963, EC 3.1.3.5). Catalysed by 5'-nucleotidase: 114955557, 114956311; 5'-nucleotidase: 114949936, 114953096.
UMP <=> Uridine. UTP + Uridine <=> UDP + UMP (R00967). Catalysed by uridine kinase: 114960338, 114974174, 122953665.
UMP <=> Uridine. GTP + Uridine <=> GDP + UMP (R00968, EC 2.7.1.48). Catalysed by uridine kinase: 114960338, 114974174, 122953665.
UMP <=> Uridine. ITP + Uridine <=> IDP + UMP (R00970). Catalysed by uridine kinase: 114960338, 114974174, 122953665.
UMP <=> Uridine. dGTP + Uridine <=> dGDP + UMP (R01880). Catalysed by uridine kinase: 114960338, 114974174, 122953665.
UMP <=> Uridine. dTTP + Uridine <=> dTDP + UMP (R02097). Catalysed by uridine kinase: 114960338, 114974174, 122953665.
UMP <=> Uridine. dCTP + Uridine <=> dCDP + UMP (R02327). Catalysed by uridine kinase: 114960338, 114974174, 122953665.
UMP <=> Uridine. dUTP + Uridine <=> dUDP + UMP (R02332). Catalysed by uridine kinase: 114960338, 114974174, 122953665.
Riboflavin <=> FMN. FMN + H2O <=> Riboflavin + Orthophosphate (R00548, EC 3.1.3.2). Catalysed by tartrate-resistant acid phosphatase type 5: 114946845, 114946846, 114961440; low molecular weight phosphotyrosine protein phosphatase: 114971569.
FAD <=> FMN. FAD + H2O <=> AMP + FMN (R00160, EC 3.6.1.9). Catalysed by ectonucleotide pyrophosphatase/phosphodiesterase family member 1/3: 114952900.
Thiamin diphosphate <=> Thiamin monophosphate. Thiamin diphosphate + H2O <=> Thiamin monophosphate + Orthophosphate (R00615, EC 3.6.1.15). Catalysed by nucleoside-triphosphatase: 114955573.
Thiamin diphosphate <=> Thiamin triphosphate. Thiamin diphosphate + ADP <=> Thiamin triphosphate + AMP (R11319, EC 2.7.4.3). Catalysed by adenylate kinase: 114947491, 114950996, 114968926.
1-Phosphatidyl-D-myo-inositol <=> Inositol 1-phosphate. 1-Phosphatidyl-D-myo-inositol + H2O <=> Inositol 1-phosphate + 1,2-Diacyl-sn-glycerol (R03332, EC 3.1.4.11). Catalysed by phosphatidylinositol phospholipase C, gamma-1: 114966528, 122958310; phosphatidylinositol phospholipase C, delta: 114959282; phosphatidylinositol phospholipase C, beta: 114975323, 114975324; phosphatidylinositol phospholipase C, eta: 114956021, 114969288.
Inositol 1-phosphate <=> myo-Inositol. Inositol 1-phosphate + H2O <=> myo-Inositol + Orthophosphate (R01185, EC 3.1.3.25). Catalysed by myo-inositol-1(or 4)-monophosphatase: 114968682.
myo-Inositol <=> 2,4,6/3,5-Pentahydroxycyclohexanone. myo-Inositol + NAD+ <=> 2,4,6/3,5-Pentahydroxycyclohexanone + NADH + H+ (R01183, EC 1.1.1.18). Catalysed by myo-inositol 2-dehydrogenase / D-chiro-inositol 1-dehydrogenase: 114961079, 114961091, 122957267.
myo-Inositol + CDP-diacylglycerol <=> 1-Phosphatidyl-D-myo-inositol. CDP-diacylglycerol + myo-Inositol <=> CMP + 1-Phosphatidyl-D-myo-inositol (R01802, EC 2.7.8.11). Catalysed by CDP-diacylglycerol--inositol 3-phosphatidyltransferase: 114960225, 114963291.
1-Phosphatidyl-D-myo-inositol <=> 1-Phosphatidyl-1D-myo-inositol 3-phosphate. ATP + 1-Phosphatidyl-D-myo-inositol <=> ADP + 1-Phosphatidyl-1D-myo-inositol 3-phosphate (R03362, EC 2.7.1.137, 2.7.1.154). Catalysed by phosphatidylinositol 3-kinase: 114964824; phosphatidylinositol-4-phosphate 3-kinase: 114955439.
1-Phosphatidyl-D-myo-inositol <=> 1-Phosphatidyl-1D-myo-inositol 3-phosphate. 1-Phosphatidyl-1D-myo-inositol 3-phosphate + H2O <=> 1-Phosphatidyl-D-myo-inositol + Orthophosphate (R03363, EC 3.1.3.67). Catalysed by phosphatidylinositol-3,4,5-trisphosphate 3-phosphatase and dual-specificity protein phosphatase PTEN: 114954557, 122958226.
1-Phosphatidyl-D-myo-inositol <=> 1-Phosphatidyl-1D-myo-inositol 4-phosphate. 1-Phosphatidyl-1D-myo-inositol 4-phosphate + H2O <=> 1-Phosphatidyl-D-myo-inositol + Orthophosphate (R11680, EC 3.1.3.-). Catalysed by phosphatidylinositol 4-phosphatase: 114952559; phosphatidylinositol 4-phosphatase: 114955762.
1-Phosphatidyl-1D-myo-inositol 4-phosphate <=> 1-Phosphatidyl-D-myo-inositol 4,5-bisphosphate. 1-Phosphatidyl-D-myo-inositol 4,5-bisphosphate + H2O <=> 1-Phosphatidyl-1D-myo-inositol 4-phosphate + Orthophosphate (R04404, EC 3.1.3.36). Catalysed by inositol polyphosphate 5-phosphatase INPP5B/F: 114968243; inositol polyphosphate 5-phosphatase INPP5E: 114953028; synaptojanin: 114960440.
1-Phosphatidyl-1D-myo-inositol 4-phosphate <=> 1-Phosphatidyl-1D-myo-inositol 3,4-bisphosphate. ATP + 1-Phosphatidyl-1D-myo-inositol 4-phosphate <=> ADP + 1-Phosphatidyl-1D-myo-inositol 3,4-bisphosphate (R05795, EC 2.7.1.154). Catalysed by phosphatidylinositol-4-phosphate 3-kinase: 114955439.
1-Phosphatidyl-1D-myo-inositol 3,4-bisphosphate <=> 1-Phosphatidyl-1D-myo-inositol 3-phosphate. 1-Phosphatidyl-1D-myo-inositol 3,4-bisphosphate + H2O <=> 1-Phosphatidyl-1D-myo-inositol 3-phosphate + Orthophosphate (R07299, EC 3.1.3.66). Catalysed by inositol polyphosphate-4-phosphatase: 114947209.
(GlcN)1 (Ino(acyl)-P)1 (Man)3 (EtN)1 (P)1 <=> (GlcN)1 (Ino(acyl)-P)1 (Man)4 (EtN)1 (P)1. Dolichyl phosphate D-mannose + G00149 <=> Dolichyl phosphate + G00140 (R07129, EC 2.4.1.-). Catalysed by GPI mannosyltransferase 4: 114959207.
(GlcN)1 (Ino(acyl)-P)1 (Man)4 (EtN)1 (P)1 <=> (GlcN)1 (Ino(acyl)-P)1 (Man)4 (EtN)2 (P)2. Phosphatidylethanolamine + G00140 <=> 1,2-Diacyl-sn-glycerol + G00141 (R05923, EC 2.7.-.-). Catalysed by GPI ethanolamine phosphate transferase 2/3 subunit F: 114956775; GPI ethanolamine phosphate transferase 3 subunit O: 114950904.
(GlcN)1 (Ino(acyl)-P)1 (Man)4 (EtN)2 (P)2 <=> (GlcN)1 (Ino(acyl)-P)1 (Man)4 (EtN)3 (P)3. Phosphatidylethanolamine + G00141 <=> 1,2-Diacyl-sn-glycerol + G00151 (R05924, EC 2.7.-.-). Catalysed by GPI ethanolamine phosphate transferase 2/3 subunit F: 114956775; ethanolamine phosphate transferase 2 subunit G: 114961361.
2-Polyprenyl-6-methoxyphenol <=> 2-Polyprenyl-6-methoxy-1,4-benzoquinone. 2-Polyprenyl-6-methoxyphenol + Oxygen <=> 2-Polyprenyl-6-methoxy-1,4-benzoquinone + H2O (R08773, EC 1.14.13.-). Catalysed by 4-hydroxy-3-polyprenylbenzoate 5-hydroxylase / 2-methoxy-6-polyprenylphenol 4-hydroxylase: 114966280.
2-Polyprenyl-6-methoxy-1,4-benzoquinone <=> 2-Polyprenyl-3-methyl-6-methoxy-1,4-benzoquinone. 2-Polyprenyl-6-methoxy-1,4-benzoquinone + S-Adenosyl-L-methionine <=> 2-Polyprenyl-3-methyl-6-methoxy-1,4-benzoquinone + S-Adenosyl-L-homocysteine (R08774). Catalysed by 2-methoxy-6-polyprenyl-1,4-benzoquinol methylase: 114960159.
2-Polyprenyl-3-methyl-6-methoxy-1,4-benzoquinone <=> 2-Polyprenyl-3-methyl-5-hydroxy-6-methoxy-1,4-benzoquinone. 2-Polyprenyl-3-methyl-6-methoxy-1,4-benzoquinone + Reduced acceptor + Oxygen <=> 2-Polyprenyl-3-methyl-5-hydroxy-6-methoxy-1,4-benzoquinone + Acceptor + H2O (R08775, EC 1.14.13.-). Catalysed by 3-demethoxyubiquinol 3-hydroxylase: 114947374.
L-Homocysteine <=> L-Methionine. S-Methyl-L-methionine + L-Homocysteine <=> 2 L-Methionine (R11063, EC 2.1.1.10). Catalysed by homocysteine S-methyltransferase: 114953583, 114966848.
UDP-glucose <=> D-Glucose 1-phosphate. UDP-glucose + H2O <=> UMP + D-Glucose 1-phosphate (R00287, EC 3.6.1.9). Catalysed by ectonucleotide pyrophosphatase/phosphodiesterase family member 1/3: 114952900.
Sucrose <=> D-Glucose + D-Fructose. Sucrose + H2O <=> D-Fructose + D-Glucose (R00801, EC 3.2.1.20). Catalysed by maltase-glucoamylase: 114957448; lysosomal alpha-glucosidase: 114958834.
alpha,alpha-Trehalose <=> D-Glucose. alpha,alpha-Trehalose + H2O <=> 2 D-Glucose (R00010, EC 3.2.1.28). Catalysed by alpha,alpha-trehalase: 114957876.
Cellulose <=> Cellodextrin. Cellulose + H2O <=> Cellulose + Cellodextrin (R11307, EC 3.2.1.4). Catalysed by endoglucanase: 114959032.
Cellodextrin <=> Cellobiose (R11308, EC 3.2.1.4). Catalysed by endoglucanase: 114959032.
UDP-glucuronate <=> D-Glucuronate. UDP-glucuronate + H2O <=> UDP + D-Glucuronate (R08615, EC 2.4.1.17). Catalysed by glucuronosyltransferase: 114957128, 114958919, 114961724, 114970092, 122959884, 122962232.
D-Glucuronolactone <=> D-Glucarate. D-Glucuronolactone + NAD+ + 2 H2O <=> D-Glucarate + NADH + H+ (R02957, EC 1.2.1.3). Catalysed by aldehyde dehydrogenase (NAD+): 114946847, 114949729, 114976551; aldehyde dehydrogenase family 9 member A1: 114969260; aldehyde dehydrogenase family 7 member A1: 114950886.
(GlcNAc)3 (Man)3 (Asn)1 <=> (GlcNAc)3 (LFuc)1 (Man)3 (Asn)1. GDP-L-fucose + G00014 <=> GDP + G10770 (R09319, EC 2.4.1.68). Catalysed by glycoprotein 6-alpha-L-fucosyltransferase: 114957164.
(Gal)1 (GlcNAc)3 (LFuc)1 (Man)3 (Asn)1 <=> (Gal)1 (GlcNAc)2 (LFuc)1 (Man)3 (Asn)1. G13057 + H2O <=> N-Acetyl-D-glucosamine + G13058 (R09323, EC 3.2.1.52). Catalysed by hexosaminidase: 114956862, 114969519.
(GlcNAc)3 (LFuc)1 (Man)3 (Asn)1 <=> (GlcNAc)3 (LFuc)2 (Man)3. GDP-L-fucose + G10770 <=> GDP + G05477 (R11318, EC 2.4.1.214). Catalysed by glycoprotein 3-alpha-L-fucosyltransferase: 114973995.
(GlcNAc)4 (Man)3 (Xyl)1 (Asn)1 <=> (GlcNAc)4 (LFuc)1 (Man)3 (Xyl)1 (Asn)1. GDP-L-fucose + G00179 <=> GDP + G13056 (R09318, EC 2.4.1.214). Catalysed by glycoprotein 3-alpha-L-fucosyltransferase: 114973995.
Indole-3-acetaldehyde <=> Indole-3-acetate. Indole-3-acetaldehyde + NAD+ + H2O <=> Indole-3-acetate + NADH + H+ (R02678, EC 1.2.1.3). Catalysed by aldehyde dehydrogenase (NAD+): 114946847, 114949729, 114976551; aldehyde dehydrogenase family 9 member A1: 114969260; aldehyde dehydrogenase family 7 member A1: 114950886.
(Indol-3-yl)acetamide <=> Indole-3-acetate. (Indol-3-yl)acetamide + H2O <=> Indole-3-acetate + Ammonia (R03096, EC 3.5.1.4). Catalysed by amidase: 114960657.
L-Formylkynurenine <=> Formylanthranilate. L-Formylkynurenine + H2O <=> Formylanthranilate + L-Alanine (R03936, EC 3.7.1.3). Catalysed by kynureninase: 114965983.
Formylanthranilate <=> Anthranilate. Formylanthranilate + H2O <=> Formate + Anthranilate (R00988, EC 3.5.1.9). Catalysed by arylformamidase: 114967524, 114967525, 122960321.
Anthranilate <=> L-Kynurenine. L-Kynurenine + H2O <=> Anthranilate + L-Alanine (R00987, EC 3.7.1.3). Catalysed by kynureninase: 114965983.
L-Kynurenine <=> 4-(2-Aminophenyl)-2,4-dioxobutanoate. L-Kynurenine + 2-Oxoglutarate <=> 4-(2-Aminophenyl)-2,4-dioxobutanoate + L-Glutamate (R01956, EC 2.6.1.7). Catalysed by kynurenine---oxoglutarate transaminase / cysteine-S-conjugate beta-lyase / glutamine---phenylpyruvate transaminase: 114950115, 122950218.
3-Hydroxyanthranilate <=> Cinnavalininate. 2 3-Hydroxyanthranilate + 4 Oxygen <=> Cinnavalininate + 2 Superoxide + 2 Hydrogen peroxide + 2 H+ (R02670, EC 1.11.1.6). Catalysed by catalase: 114958433, 114965294.
Nicotinate D-ribonucleotide <=> Nicotinate. Nicotinate D-ribonucleotide + Diphosphate + ADP + Orthophosphate <=> Nicotinate + 5-Phospho-alpha-D-ribose 1-diphosphate + ATP + H2O + H+ (R01724, EC 6.3.4.21). Catalysed by nicotinate phosphoribosyltransferase: 114970548.
Nicotinate D-ribonucleotide <=> Deamino-NAD+. Deamino-NAD+ + H2O <=> AMP + Nicotinate D-ribonucleotide (R03004, EC 3.6.1.9). Catalysed by ectonucleotide pyrophosphatase/phosphodiesterase family member 1/3: 114952900.
Nicotinate D-ribonucleotide <=> Nicotinate D-ribonucleoside. Nicotinate D-ribonucleotide + H2O <=> Nicotinate D-ribonucleoside + Orthophosphate (R03346, EC 3.1.3.5). Catalysed by 5'-nucleotidase: 114955557, 114956311; 5'-nucleotidase: 114949936, 114953096.
Nicotinate D-ribonucleoside <=> Nicotinate. Nicotinate D-ribonucleoside + Orthophosphate <=> Nicotinate + alpha-D-Ribose 1-phosphate + H+ (R02295, EC 2.4.2.1). Catalysed by purine-nucleoside phosphorylase: 114962127.
NAD+ <=> Nicotinamide. NAD+ + H2O <=> Nicotinamide + ADP-ribose (R00102, EC 3.2.2.6). Catalysed by ADP-ribosyl cyclase 1: 114961589; ADP-ribosyl cyclase 2: 114948060.
NAD+ <=> NADP+. ATP + NAD+ <=> ADP + NADP+ (R00104, EC 2.7.1.23). Catalysed by NAD+ kinase: 114968016.
NAD+ <=> Nicotinamide. NAD+ + Histone N6-acetyl-L-lysine + H2O <=> Nicotinamide + Histone-L-lysine + O-Acetyl-ADP-ribose + H+ (R10633, EC 2.3.1.286). Catalysed by NAD-dependent protein deacetylase sirtuin 1: 114976584; NAD-dependent protein deacetylase sirtuin 2: 114956360, 122965271; NAD-dependent protein deacetylase sirtuin 3: 114956839; NAD-dependent protein deacetylase/lipoamidase sirtuin 4: 114976857; NAD-dependent protein deacetylase sirtuin 5: 114957780; NAD-dependent protein deacetylase sirtuin 6: 114948962, 114977757; NAD-dependent protein deacetylase sirtuin 7: 114947528.
